One subsystem of KBase model GCF_000341385.1, a genome-scale metabolic model of Bartonella vinsonii subsp. berkhoffii str. Winnie: 4 reactions and 2 genes.
The model file names no subsystems; reactions are grouped by the subsystem or pathway that their identifiers have in BiGG, VMH, KEGG or MetaCyc, so a group may be only a fragment of its pathway.

1. aldehyde dehydrogenase (glyoxylate, NAD)
   H2O + NAD + Glyoxalate <=> NADH + 2 H+ + Oxalate  (cytosol)
   Genes: BVWIN_RS01440

2. 2-Phosphoglycolate phosphohydrolase, EC 3.1.3.18
   H2O + 2-Phosphoglycolate => Phosphate + Glycolate  (cytosol)
   Genes: BVWIN_RS01795

3. hydroxypyruvate carboxy-lyase (glycolaldehyde-forming), EC 4.1.1.40
   CO2 + Glycolaldehyde => H+ + Hydroxypyruvate  (cytosol)

4. glycine synthase, EC 1.4.4.2, 1.8.1.4, 2.1.2.10
   NADH + CO2 + NH3 + 5-10-Methylenetetrahydrofolate => NAD + Glycine + Tetrahydrofolate  (cytosol)

Genes: BVWIN_RS01440, BVWIN_RS01795

Subsystem: Glyoxylate and dicarboxylate metabolism